# Cardiolipin Biosynthesis CL(i-12:0/a-21:0/a-21:0/i-14:0) (SMP0050493, PW051401)

Organism: Homo sapiens
Category: Disease

## Description
Cardiolipin (CL) is an important component of the inner mitochondrial membrane where it constitutes about 20% of the total lipid composition. It is essential for the optimal function of numerous enzymes that are involved in mitochondrial energy metabolism. (Wikipedia) Cardiolipin biosynthesis occurs mainly in the mitochondria, but there also exists an alternative synthesis route for CDP-diacylglycerol that takes place in the endoplasmic reticulum. This second route may supplement this pathway. All membrane-localized enzymes are coloured dark green in the image. First, dihydroxyacetone phosphate (or glycerone phosphate) from glycolysis is used by the cytosolic enzyme glycerol-3-phosphate dehydrogenase [NAD(+)] to synthesize sn-glycerol 3-phosphate. Second, the mitochondrial outer membrane enzyme glycerol-3-phosphate acyltransferase esterifies an acyl-group to the sn-1 position of sn-glycerol 3-phosphate to form 1-acyl-sn-glycerol 3-phosphate (lysophosphatidic acid or LPA). Third, the enzyme 1-acyl-sn-glycerol-3-phosphate acyltransferase converts LPA into phosphatidic acid (PA or 1,2-diacyl-sn-glycerol 3-phosphate) by esterifying an acyl-group to the sn-2 position of the glycerol backbone. PA is then transferred to the inner mitochondrial membrane to continue cardiolipin synthesis. Fourth, magnesium-dependent phosphatidate cytidylyltransferase catalyzes the conversion of PA into CDP-diacylglycerol. Fifth, CDP-diacylglycerol--glycerol-3-phosphate 3-phosphatidyltransferase synthesizes phosphatidylglycerophosphate (PGP). Sixth, phosphatidylglycerophosphatase and protein-tyrosine phosphatase dephosphorylates PGP to form phosphatidylglycerol (PG). Last, cardiolipin synthase catalyzes the synthesis of cardiolipin by transferring a phosphatidyl group from a second CDP-diacylglycerol to PG. It requires a divalent metal cation cofactor. Newly synthesized cardiolipins undergo remodeling, a process carried out by the enzyme tafazzin. A mutated tafazzin gene disrupts this post-synthetic remodeling and causes Barth syndrome (BTHS), an X-linked human disease (PMID: 16973164). BTHS patients seem to lack acyl specificity and consequently, many potential cardiolipin species can exist (PMID: 16226238).

## Steps
1. NADH + Dihydroxyacetone phosphate + Hydrogen Ion => NAD + Glycerol 3-phosphate; enzyme: Glycerol-3-phosphate dehydrogenase [NAD(+)], cytoplasmic (GPD1)
2. Isododecanoyl-CoA + Glycerol 3-phosphate => Coenzyme A + LPA(i-12:0/0:0); enzyme: Glycerol-3-phosphate acyltransferase 1, mitochondrial (GPAM)
3. LPA(i-12:0/0:0) + Anteisoheneicosanoyl-CoA => Coenzyme A + PA(i-12:0/a-21:0); enzyme: 1-acyl-sn-glycerol-3-phosphate acyltransferase epsilon (AGPAT5)
4. Cytidine triphosphate + PA(i-12:0/a-21:0) => CDP-DG(i-12:0/a-21:0) + Pyrophosphate; enzyme: Phosphatidate cytidylyltransferase 2 (CDS2); EC 2.7.7.41
5. CDP-DG(i-12:0/a-21:0) + Glycerol 3-phosphate => Cytidine monophosphate + PGP(i-12:0/a-21:0); enzyme: CDP-diacylglycerol--glycerol-3-phosphate 3-phosphatidyltransferase, mitochondrial (PGS1); EC 2.7.8.5
6. Water + PGP(i-12:0/a-21:0) => Phosphate + PG(i-12:0/a-21:0); enzyme: Phosphatidylglycerophosphatase and protein-tyrosine phosphatase 1 (PTPMT1)
7. CDP-DG(a-21:0/i-14:0) + PG(i-12:0/a-21:0) => Cytidine monophosphate + CL(i-12:0/a-21:0/a-21:0/i-14:0); enzyme: Cardiolipin synthase (CRLS1)

## Linked pathways
Glycolysis via Dihydroxyacetone phosphate

## Proteins
Phosphatidate cytidylyltransferase 2 (CDS2, O95674); Cardiolipin synthase (CRLS1, Q9UJA2); CDP-diacylglycerol--glycerol-3-phosphate 3-phosphatidyltransferase, mitochondrial (PGS1, Q32NB8); Glycerol-3-phosphate acyltransferase 1, mitochondrial (GPAM, Q9HCL2); Glycerol-3-phosphate dehydrogenase [NAD(+)], cytoplasmic (GPD1, P21695); Phosphatidylglycerophosphatase and protein-tyrosine phosphatase 1 (PTPMT1, Q8WUK0); 1-acyl-sn-glycerol-3-phosphate acyltransferase epsilon (AGPAT5, Q9NUQ2)

## Metabolites
Anteisoheneicosanoyl-CoA; CDP-DG(a-21:0/i-14:0); CDP-DG(i-12:0/a-21:0); CL(i-12:0/a-21:0/a-21:0/i-14:0); Coenzyme A; Cytidine monophosphate; Cytidine triphosphate; Dihydroxyacetone phosphate; Glycerol 3-phosphate; Hydrogen Ion; Isododecanoyl-CoA; LPA(i-12:0/0:0); NAD; NADH; PA(i-12:0/a-21:0); PG(i-12:0/a-21:0); PGP(i-12:0/a-21:0); Phosphate; Pyrophosphate; Water

## References
PMID 16678169, PMID 21173190, PMID 22409430, PMID 18238778, PMID 16460752, PMID 24549054, PMID 7772607, PMID 14702039, PMID 17974005